Lactobacillus selangorensis strain ATCC BAA-66 (Tjmoutinho/Lactobacillus): Primary bile acid biosynthesis
Organism: Lactobacillus selangorensis
6 reactions and 5 genes.
The model file names no subsystems; reactions are grouped by the subsystem or pathway that their identifiers have in BiGG, VMH, KEGG or MetaCyc, so a group may be only a fragment of its pathway.

reaction | equation | compartment | EC | gene rule | PMID
chenodeoxycholoyltaurine amidohydrolase | H2O + Taurochenodeoxycholate ⇌ Taurine + Chenodiol | cytosol | 3.5.1.24, 3.5.1.74 | 81857_._3_._peg_._426 or 81857_._3_._peg_._686 | -
Taurocholate amidohydrolase | H2O + Taurocholate ⇌ Taurine + Cholate | cytosol | 3.5.1.24 | 81857_._3_._peg_._426 or 81857_._3_._peg_._686 | -
Glycocholate amidohydrolase | H2O + Glycocholate ⇌ Glycine + Cholate | cytosol | 3.5.1.24 | 81857_._3_._peg_._426 or 81857_._3_._peg_._686 | -
Glycochenodeoxycholate amidohydrolase | H2O + Glycochenodeoxycholate ⇌ Glycine + Chenodiol | cytosol | 3.5.1.24 | 81857_._3_._peg_._426 or 81857_._3_._peg_._686 | -
3alpha,7alpha,12alpha-trihydroxy-5beta-cholanoyl-CoA:propanoyl-CoA C-acyltransferase | Propionyl-CoA + Choloyl-CoA ⇌ CoA + 3alpha,7alpha,12alpha-Trihydroxy-5beta-24-oxocholestanoyl-CoA | cytosol | 2.3.1.176 | 81857_._3_._peg_._1054 or 81857_._3_._peg_._1591 or 81857_._3_._peg_._923 | -
Propanoyl-CoA:acetyl-CoA C-acyltransferase | Propionyl-CoA + Chenodeoxycholoyl-CoA ⇌ CoA + 3alpha,7alpha-Dihydroxy-5beta-24-oxocholestanoyl-CoA | cytosol | 2.3.1.176 | 81857_._3_._peg_._1054 or 81857_._3_._peg_._1591 or 81857_._3_._peg_._923 | -